A KEGG organism pathway
Organism: Caldicellulosiruptor naganoensis (Prokaryotes > Bacteria > other Bacillota > Caldicellulosiruptor)
Genes are placed on KEGG's reference pathway by orthology. The organism may not use every step.
Only part of this genome's gene assignments is listed here.

## Reaction sequence 1
(1) Pyruvate => (S)-2-Acetolactate. (S)-2-Acetolactate + CO2 <=> 2 Pyruvate (R00226, EC 2.2.1.6). Catalysed by acetolactate synthase I/II/III large subunit: ilvB (OTJ99_002013), ilvB (OTJ99_002133); acetolactate synthase I/III small subunit: ilvN (OTJ99_002132).
(2) (S)-2-Acetolactate <=> 3-Hydroxy-3-methyl-2-oxobutanoic acid (R05071, EC 1.1.1.86). Catalysed by ketol-acid reductoisomerase: ilvC (OTJ99_002131).
(3) 3-Hydroxy-3-methyl-2-oxobutanoic acid => (R)-2,3-Dihydroxy-3-methylbutanoate. (R)-2,3-Dihydroxy-3-methylbutanoate + NADP+ <=> 3-Hydroxy-3-methyl-2-oxobutanoic acid + NADPH + H+ (R04440, EC 1.1.1.86). Catalysed by ketol-acid reductoisomerase: ilvC.
- Alternative to steps 2-3: (S)-2-Acetolactate => (R)-2,3-Dihydroxy-3-methylbutanoate. (R)-2,3-Dihydroxy-3-methylbutanoate + NADP+ <=> (S)-2-Acetolactate + NADPH + H+ (R04439, EC 1.1.1.86). Catalysed by ketol-acid reductoisomerase: ilvC.
(4) (R)-2,3-Dihydroxy-3-methylbutanoate => 3-Methyl-2-oxobutanoic acid. (R)-2,3-Dihydroxy-3-methylbutanoate <=> 3-Methyl-2-oxobutanoic acid + H2O (R04441, EC 4.2.1.9). Catalysed by dihydroxy-acid dehydratase: ilvD (OTJ99_002014).
(5) 3-Methyl-2-oxobutanoic acid <=> L-Valine. L-Valine + 2-Oxoglutarate <=> 3-Methyl-2-oxobutanoic acid + L-Glutamate (R01214, EC 2.6.1.42). Catalysed by branched-chain amino acid aminotransferase: ilvE (OTJ99_002015).
(6) New starting compound: 2-Oxobutanoate => (S)-2-Aceto-2-hydroxybutanoate. Pyruvate + 2-Oxobutanoate <=> (S)-2-Aceto-2-hydroxybutanoate + CO2 (R08648, EC 2.2.1.6). Catalysed by acetolactate synthase I/II/III large subunit: ilvB; acetolactate synthase I/III small subunit: ilvN.
(7) (S)-2-Aceto-2-hydroxybutanoate <=> (R)-3-Hydroxy-3-methyl-2-oxopentanoate (R05069, EC 1.1.1.86). Catalysed by ketol-acid reductoisomerase: ilvC.
(8) (R)-3-Hydroxy-3-methyl-2-oxopentanoate => (R)-2,3-Dihydroxy-3-methylpentanoate. (R)-2,3-Dihydroxy-3-methylpentanoate + NADP+ <=> (R)-3-Hydroxy-3-methyl-2-oxopentanoate + NADPH + H+ (R05068, EC 1.1.1.86). Catalysed by ketol-acid reductoisomerase: ilvC.
(9) (R)-2,3-Dihydroxy-3-methylpentanoate => (S)-3-Methyl-2-oxopentanoic acid. (R)-2,3-Dihydroxy-3-methylpentanoate <=> (S)-3-Methyl-2-oxopentanoic acid + H2O (R05070, EC 4.2.1.9). Catalysed by dihydroxy-acid dehydratase: ilvD.
(10) (S)-3-Methyl-2-oxopentanoic acid <=> L-Isoleucine. L-Isoleucine + 2-Oxoglutarate <=> (S)-3-Methyl-2-oxopentanoic acid + L-Glutamate (R02199, EC 2.6.1.42). Catalysed by branched-chain amino acid aminotransferase: ilvE.

## Reaction sequence 2
(1) L-Aspartate => 4-Phospho-L-aspartate. ATP + L-Aspartate <=> ADP + 4-Phospho-L-aspartate (R00480, EC 2.7.2.4). Catalysed by aspartate kinase: OTJ99_000759.
(2) 4-Phospho-L-aspartate => L-Aspartate 4-semialdehyde. L-Aspartate 4-semialdehyde + Orthophosphate + NADP+ <=> 4-Phospho-L-aspartate + NADPH + H+ (R02291, EC 1.2.1.11). Catalysed by aspartate-semialdehyde dehydrogenase: OTJ99_001700.
(3) L-Aspartate 4-semialdehyde => (2S,4S)-4-Hydroxy-2,3,4,5-tetrahydrodipicolinate. L-Aspartate 4-semialdehyde + Pyruvate <=> (2S,4S)-4-Hydroxy-2,3,4,5-tetrahydrodipicolinate + H2O (R10147, EC 4.3.3.7). Catalysed by 4-hydroxy-tetrahydrodipicolinate synthase: dapA (OTJ99_001701).
(4) (2S,4S)-4-Hydroxy-2,3,4,5-tetrahydrodipicolinate => 2,3,4,5-Tetrahydrodipicolinate. 2,3,4,5-Tetrahydrodipicolinate + NAD+ + H2O <=> (2S,4S)-4-Hydroxy-2,3,4,5-tetrahydrodipicolinate + NADH + H+ (R04198, EC 1.17.1.8). Catalysed by 4-hydroxy-tetrahydrodipicolinate reductase: dapB (OTJ99_001702). Alternatively: 2,3,4,5-Tetrahydrodipicolinate + NADP+ + H2O <=> (2S,4S)-4-Hydroxy-2,3,4,5-tetrahydrodipicolinate + NADPH + H+ (R04199, EC 1.17.1.8). Catalysed by 4-hydroxy-tetrahydrodipicolinate reductase: dapB.
(5) 2,3,4,5-Tetrahydrodipicolinate => LL-2,6-Diaminoheptanedioate. LL-2,6-Diaminoheptanedioate + 2-Oxoglutarate <=> 2,3,4,5-Tetrahydrodipicolinate + L-Glutamate + H2O (R07613, EC 2.6.1.83). Catalysed by LL-diaminopimelate aminotransferase: OTJ99_002084.
(6) LL-2,6-Diaminoheptanedioate <=> meso-2,6-Diaminoheptanedioate (R02735, EC 5.1.1.7). Catalysed by diaminopimelate epimerase: dapF (OTJ99_000659).
(7) meso-2,6-Diaminoheptanedioate => L-Lysine. meso-2,6-Diaminoheptanedioate <=> L-Lysine + CO2 (R00451, EC 4.1.1.20). Catalysed by diaminopimelate decarboxylase: lysA (OTJ99_001915).

## Reaction sequence 3
(1) 5-Phospho-alpha-D-ribose 1-diphosphate => 1-(5-Phospho-D-ribosyl)-ATP. 1-(5-Phospho-D-ribosyl)-ATP + Diphosphate <=> ATP + 5-Phospho-alpha-D-ribose 1-diphosphate (R01071, EC 2.4.2.17). Catalysed by ATP phosphoribosyltransferase: hisG (OTJ99_001237).
(2) 1-(5-Phospho-D-ribosyl)-ATP => Phosphoribosyl-AMP. 1-(5-Phospho-D-ribosyl)-ATP + H2O <=> Phosphoribosyl-AMP + Diphosphate (R04035, EC 3.6.1.31). Catalysed by phosphoribosyl-AMP cyclohydrolase / phosphoribosyl-ATP pyrophosphohydrolase: hisIE (OTJ99_001244).
(3) Phosphoribosyl-AMP => 5-(5-Phospho-D-ribosylaminoformimino)-1-(5-phosphoribosyl)-imidazole-4-carboxamide. Phosphoribosyl-AMP + H2O <=> 5-(5-Phospho-D-ribosylaminoformimino)-1-(5-phosphoribosyl)-imidazole-4-carboxamide (R04037, EC 3.5.4.19). Catalysed by phosphoribosyl-AMP cyclohydrolase / phosphoribosyl-ATP pyrophosphohydrolase: hisIE.
(4) 5-(5-Phospho-D-ribosylaminoformimino)-1-(5-phosphoribosyl)-imidazole-4-carboxamide <=> N-(5'-Phospho-D-1'-ribulosylformimino)-5-amino-1-(5''-phospho-D-ribosyl)-4-imidazolecarboxamide (R04640, EC 5.3.1.16). Catalysed by phosphoribosylformimino-5-aminoimidazole carboxamide ribotide isomerase: hisA (OTJ99_001242).
(5) N-(5'-Phospho-D-1'-ribulosylformimino)-5-amino-1-(5''-phospho-D-ribosyl)-4-imidazolecarboxamide => D-erythro-1-(Imidazol-4-yl)glycerol 3-phosphate. N-(5'-Phospho-D-1'-ribulosylformimino)-5-amino-1-(5''-phospho-D-ribosyl)-4-imidazolecarboxamide + L-Glutamine <=> D-erythro-1-(Imidazol-4-yl)glycerol 3-phosphate + 1-(5'-Phosphoribosyl)-5-amino-4-imidazolecarboxamide + L-Glutamate (R04558, EC 4.3.2.10). Catalysed by imidazole glycerol-phosphate synthase subunit HisF: hisF (OTJ99_001243); imidazole glycerol-phosphate synthase subunit HisH: hisH (OTJ99_001241).
(6) D-erythro-1-(Imidazol-4-yl)glycerol 3-phosphate => 3-(Imidazol-4-yl)-2-oxopropyl phosphate. D-erythro-1-(Imidazol-4-yl)glycerol 3-phosphate <=> 3-(Imidazol-4-yl)-2-oxopropyl phosphate + H2O (R03457, EC 4.2.1.19). Catalysed by imidazoleglycerol-phosphate dehydratase: hisB (OTJ99_001240).
(7) 3-(Imidazol-4-yl)-2-oxopropyl phosphate => L-Histidinol phosphate. L-Histidinol phosphate + 2-Oxoglutarate <=> 3-(Imidazol-4-yl)-2-oxopropyl phosphate + L-Glutamate (R03243, EC 2.6.1.9). Catalysed by histidinol-phosphate aminotransferase: hisC (OTJ99_001239), hisC (OTJ99_001843).
(8) L-Histidinol phosphate => L-Histidinol. L-Histidinol phosphate + H2O <=> L-Histidinol + Orthophosphate (R03013, EC 3.1.3.15). Catalysed by histidinol-phosphatase (PHP family): OTJ99_001017.
(9) L-Histidinol => L-Histidinal. L-Histidinol + NAD+ <=> L-Histidinal + NADH + H+ (R03012, EC 1.1.1.23). Catalysed by histidinol dehydrogenase: hisD (OTJ99_001238).
(10) L-Histidinal => L-Histidine. L-Histidinal + H2O + NAD+ <=> L-Histidine + NADH + H+ (R01163, EC 1.1.1.23). Catalysed by histidinol dehydrogenase: hisD.

## Reaction sequence 4
(1) Chorismate => Anthranilate. Chorismate + Ammonia <=> Anthranilate + Pyruvate + H2O (R00985, EC 4.1.3.27). Catalysed by anthranilate synthase component I: OTJ99_001032; anthranilate synthase component II: OTJ99_001033. Alternatively: Chorismate + L-Glutamine <=> Anthranilate + Pyruvate + L-Glutamate (R00986, EC 4.1.3.27). Catalysed by anthranilate synthase component I: OTJ99_001032; anthranilate synthase component II: OTJ99_001033.
(2) Anthranilate => N-(5-Phospho-D-ribosyl)anthranilate. N-(5-Phospho-D-ribosyl)anthranilate + Diphosphate <=> Anthranilate + 5-Phospho-alpha-D-ribose 1-diphosphate (R01073, EC 2.4.2.18). Catalysed by anthranilate phosphoribosyltransferase: trpD (OTJ99_001034).
(3) N-(5-Phospho-D-ribosyl)anthranilate <=> 1-(2-Carboxyphenylamino)-1-deoxy-D-ribulose 5-phosphate (R03509, EC 5.3.1.24). Catalysed by phosphoribosylanthranilate isomerase: OTJ99_001036.
(4) 1-(2-Carboxyphenylamino)-1-deoxy-D-ribulose 5-phosphate => Indoleglycerol phosphate. 1-(2-Carboxyphenylamino)-1-deoxy-D-ribulose 5-phosphate <=> Indoleglycerol phosphate + CO2 + H2O (R03508, EC 4.1.1.48). Catalysed by indole-3-glycerol phosphate synthase: trpC (OTJ99_001035).
(5) Indoleglycerol phosphate => L-Tryptophan. L-Serine + Indoleglycerol phosphate <=> L-Tryptophan + D-Glyceraldehyde 3-phosphate + H2O (R02722, EC 4.2.1.20). Catalysed by tryptophan synthase alpha chain: trpA (OTJ99_001038); tryptophan synthase beta chain: trpB (OTJ99_001037).

## Reaction sequence 5
(1) Glycerone phosphate <=> D-Glyceraldehyde 3-phosphate. D-Glyceraldehyde 3-phosphate <=> Glycerone phosphate (R01015, EC 5.3.1.1). Catalysed by triosephosphate isomerase (TIM): tpiA (OTJ99_001316).
(2) D-Glyceraldehyde 3-phosphate <=> 3-Phospho-D-glyceroyl phosphate. D-Glyceraldehyde 3-phosphate + Orthophosphate + NAD+ <=> 3-Phospho-D-glyceroyl phosphate + NADH + H+ (R01061, EC 1.2.1.12). Catalysed by glyceraldehyde 3-phosphate dehydrogenase (phosphorylating): gap (OTJ99_001315).
(3) 3-Phospho-D-glyceroyl phosphate <=> 3-Phospho-D-glycerate. ATP + 3-Phospho-D-glycerate <=> ADP + 3-Phospho-D-glyceroyl phosphate (R01512, EC 2.7.2.3). Catalysed by phosphoglycerate kinase: tpiA.
(4) 3-Phospho-D-glycerate <=> 2-Phospho-D-glycerate. 2-Phospho-D-glycerate <=> 3-Phospho-D-glycerate (R01518, EC 5.4.2.12). Catalysed by 2,3-bisphosphoglycerate-independent phosphoglycerate mutase: gpmI (OTJ99_001317).
(5) 2-Phospho-D-glycerate <=> Phosphoenolpyruvate. 2-Phospho-D-glycerate <=> Phosphoenolpyruvate + H2O (R00658, EC 4.2.1.11). Catalysed by enolase 1/2/3: eno (OTJ99_001318).
(6) Phosphoenolpyruvate => Pyruvate. ATP + Pyruvate <=> ADP + Phosphoenolpyruvate (R00200, EC 2.7.1.40). Catalysed by pyruvate kinase: pyk (OTJ99_001467).

## Reaction sequence 6
(1) L-Aspartate => 4-Phospho-L-aspartate. Reaction R00480 (OTJ99_000759), as in step 1 of reaction sequence 2.
(2) 4-Phospho-L-aspartate => L-Aspartate 4-semialdehyde. Reaction R02291 (OTJ99_001700), as in step 2 of reaction sequence 2.
(3) L-Aspartate 4-semialdehyde => L-Homoserine. L-Homoserine + NAD+ <=> L-Aspartate 4-semialdehyde + NADH + H+ (R01773, EC 1.1.1.3). Catalysed by homoserine dehydrogenase: OTJ99_000761. Alternatively: L-Homoserine + NADP+ <=> L-Aspartate 4-semialdehyde + NADPH + H+ (R01775, EC 1.1.1.3). Catalysed by homoserine dehydrogenase: OTJ99_000761.
(4) L-Homoserine => O-Phospho-L-homoserine. ATP + L-Homoserine <=> ADP + O-Phospho-L-homoserine (R01771, EC 2.7.1.39). Catalysed by homoserine kinase: thrB (OTJ99_000760).
(5) O-Phospho-L-homoserine => L-Threonine. O-Phospho-L-homoserine + H2O <=> L-Threonine + Orthophosphate (R01466, EC 4.2.3.1). Catalysed by threonine synthase: thrC (OTJ99_000563).

## Reaction sequence 7
(1) D-Fructose 6-phosphate + D-Glyceraldehyde 3-phosphate <=> D-Erythrose 4-phosphate + D-Xylulose 5-phosphate (R01067, EC 2.2.1.1). Catalysed by transketolase: OTJ99_000701, OTJ99_000702.
(2) D-Erythrose 4-phosphate + D-Fructose 6-phosphate <=> Sedoheptulose 7-phosphate + D-Glyceraldehyde 3-phosphate. Sedoheptulose 7-phosphate + D-Glyceraldehyde 3-phosphate <=> D-Erythrose 4-phosphate + D-Fructose 6-phosphate (R08575, EC 2.2.1.2). Catalysed by transaldolase: fsa (OTJ99_001226).
(3) Sedoheptulose 7-phosphate + D-Glyceraldehyde 3-phosphate <=> D-Ribose 5-phosphate + D-Xylulose 5-phosphate (R01641, EC 2.2.1.1). Catalysed by transketolase: OTJ99_000701, OTJ99_000702.
(4) D-Xylulose 5-phosphate <=> D-Ribulose 5-phosphate. D-Ribulose 5-phosphate <=> D-Xylulose 5-phosphate (R01529, EC 5.1.3.1). Catalysed by ribulose-phosphate 3-epimerase: rpe (OTJ99_001188).
(5) D-Ribulose 5-phosphate <=> D-Ribose 5-phosphate. D-Ribose 5-phosphate <=> D-Ribulose 5-phosphate (R01056, EC 5.3.1.6). Catalysed by ribose 5-phosphate isomerase B: rpiB (OTJ99_000540).

## Reaction sequence 8
(1) Oxaloacetate + Acetyl-CoA => Citrate. Citrate + CoA <=> Acetyl-CoA + H2O + Oxaloacetate (R00351, EC 2.3.3.3). Catalysed by citrate (Re)-synthase: OTJ99_002069, OTJ99_002115, OTJ99_002304.
(2) Citrate => Isocitrate. Citrate <=> cis-Aconitate + H2O (R01325, EC 4.2.1.3). Catalysed by aconitate hydratase A / 2-methylisocitrate dehydratase: OTJ99_002111. Then: Isocitrate <=> cis-Aconitate + H2O (R01900, EC 4.2.1.3). Catalysed by aconitate hydratase A / 2-methylisocitrate dehydratase: OTJ99_002111. Alternatively: Citrate <=> Isocitrate (R01324, EC 4.2.1.3). Catalysed by aconitate hydratase A / 2-methylisocitrate dehydratase: OTJ99_002111.
(3) Isocitrate => 2-Oxoglutarate. Isocitrate + NAD+ <=> 2-Oxoglutarate + CO2 + NADH + H+ (R00709, EC 1.1.1.41). Catalysed by isocitrate dehydrogenase (NAD+): OTJ99_002110.

## Reaction sequence 9
(1) L-Glutamate => L-Glutamyl 5-phosphate. ATP + L-Glutamate <=> ADP + L-Glutamyl 5-phosphate (R00239, EC 2.7.2.11). Catalysed by glutamate 5-kinase: proB (OTJ99_001603).
(2) L-Glutamyl 5-phosphate => L-Glutamate 5-semialdehyde. L-Glutamate 5-semialdehyde + Orthophosphate + NADP+ <=> L-Glutamyl 5-phosphate + NADPH + H+ (R03313, EC 1.2.1.41). Catalysed by glutamate-5-semialdehyde dehydrogenase: OTJ99_001602.
(3) L-Glutamate 5-semialdehyde => (S)-1-Pyrroline-5-carboxylate. L-Glutamate 5-semialdehyde <=> (S)-1-Pyrroline-5-carboxylate + H2O (R03314). Non-enzymatic.
(4) (S)-1-Pyrroline-5-carboxylate => L-Proline. L-Proline + NADP+ <=> (S)-1-Pyrroline-5-carboxylate + NADPH + H+ (R01251, EC 1.5.1.2). Catalysed by pyrroline-5-carboxylate reductase: proC (OTJ99_001389).

## Reaction sequence 10
(1) Carbamoyl phosphate + L-Ornithine => L-Citrulline. Carbamoyl phosphate + L-Ornithine <=> Orthophosphate + L-Citrulline (R01398, EC 2.1.3.3). Catalysed by ornithine carbamoyltransferase: argF (OTJ99_001039).
(2) L-Citrulline + L-Aspartate => N-(L-Arginino)succinate. ATP + L-Citrulline + L-Aspartate <=> AMP + Diphosphate + N-(L-Arginino)succinate (R01954, EC 6.3.4.5). Catalysed by argininosuccinate synthase: OTJ99_001485.
(3) N-(L-Arginino)succinate => L-Arginine + Fumarate. N-(L-Arginino)succinate <=> Fumarate + L-Arginine (R01086, EC 4.3.2.1). Catalysed by argininosuccinate lyase: argH (OTJ99_001486).

## Reaction sequence 11
(1) L-Serine => O-Acetyl-L-serine. L-Serine + Acetyl-CoA <=> O-Acetyl-L-serine + CoA (R00586, EC 2.3.1.30). Catalysed by serine O-acetyltransferase: cysE (OTJ99_000469).
(2) O-Acetyl-L-serine + Hydrogen sulfide => L-Cysteine. O-Acetyl-L-serine + Hydrogen sulfide <=> L-Cysteine + Acetate (R00897, EC 2.5.1.47). Catalysed by cysteine synthase: cysK (OTJ99_001571).

## Reaction sequence 12 (genes listed for only part of it)
(1) L-Aspartate => 4-Phospho-L-aspartate. Reaction R00480 (OTJ99_000759), as in step 1 of reaction sequence 2.
(2) 4-Phospho-L-aspartate => L-Aspartate 4-semialdehyde. Reaction R02291 (OTJ99_001700), as in step 2 of reaction sequence 2.
(3) L-Aspartate 4-semialdehyde => (2S,4S)-4-Hydroxy-2,3,4,5-tetrahydrodipicolinate. Reaction R10147 (dapA), as in step 3 of reaction sequence 2.
(4) (2S,4S)-4-Hydroxy-2,3,4,5-tetrahydrodipicolinate => 2,3,4,5-Tetrahydrodipicolinate. Reaction R04198 (dapB), as in step 4 of reaction sequence 2. Alternatively: Reaction R04199 (dapB), as in step 4 of reaction sequence 2.
(5) 2,3,4,5-Tetrahydrodipicolinate => N-Succinyl-2-L-amino-6-oxoheptanedioate. Reaction R04365.
(6) N-Succinyl-2-L-amino-6-oxoheptanedioate => N-Succinyl-LL-2,6-diaminoheptanedioate. N-Succinyl-LL-2,6-diaminoheptanedioate + 2-Oxoglutarate <=> N-Succinyl-2-L-amino-6-oxoheptanedioate + L-Glutamate (R04475, EC 2.6.1.17). Catalysed by acetylornithine/N-succinyldiaminopimelate aminotransferase: OTJ99_000874.
(7) N-Succinyl-LL-2,6-diaminoheptanedioate => LL-2,6-Diaminoheptanedioate. N-Succinyl-LL-2,6-diaminoheptanedioate + H2O <=> Succinate + LL-2,6-Diaminoheptanedioate (R02734, EC 3.5.1.18). Catalysed by succinyl-diaminopimelate desuccinylase: pepV (OTJ99_000357).
(8) LL-2,6-Diaminoheptanedioate => meso-2,6-Diaminoheptanedioate. Reaction R02735 (dapF), as in step 6 of reaction sequence 2.
(9) meso-2,6-Diaminoheptanedioate => L-Lysine. Reaction R00451 (lysA), as in step 7 of reaction sequence 2.

## Reaction sequence 13 (genes listed for only part of it)
(1) L-Aspartate => 4-Phospho-L-aspartate. Reaction R00480 (OTJ99_000759), as in step 1 of reaction sequence 2.
(2) 4-Phospho-L-aspartate => L-Aspartate 4-semialdehyde. Reaction R02291 (OTJ99_001700), as in step 2 of reaction sequence 2.
(3) L-Aspartate 4-semialdehyde => L-Homoserine. Reaction R01773 (OTJ99_000761), as in step 3 of reaction sequence 6. Alternatively: Reaction R01775 (OTJ99_000761), as in step 3 of reaction sequence 6.
(4) L-Homoserine => O-Succinyl-L-homoserine. Succinyl-CoA + L-Homoserine <=> CoA + O-Succinyl-L-homoserine (R01777, EC 2.3.1.46). Catalysed by homoserine O-acetyltransferase/O-succinyltransferase: OTJ99_001713.
(5) O-Succinyl-L-homoserine => L-Cystathionine. Reaction R03260.
(6) From the product of step 3: L-Homoserine => O-Phospho-L-homoserine. Reaction R01771 (thrB), as in step 4 of reaction sequence 6.
(7) O-Phospho-L-homoserine => L-Cystathionine. Reaction R13363.
(8) L-Cystathionine => L-Homocysteine. Reaction R01286.
(9) L-Homocysteine => L-Methionine. 5-Methyltetrahydrofolate + L-Homocysteine <=> Tetrahydrofolate + L-Methionine (R00946, EC 2.1.1.13). Catalysed by 5-methyltetrahydrofolate--homocysteine methyltransferase: OTJ99_001962; methionine synthase / methylenetetrahydrofolate reductase (NADH): OTJ99_000490. Alternatively: 5-Methyltetrahydropteroyltri-L-glutamate + L-Homocysteine <=> Tetrahydropteroyltri-L-glutamate + L-Methionine (R04405, EC 2.1.1.14). Catalysed by 5-methyltetrahydropteroyltriglutamate--homocysteine methyltransferase: metE (OTJ99_002214).

## Reaction sequence 14 (genes listed for only part of it)
(1) Phosphoenolpyruvate + D-Erythrose 4-phosphate => 2-Dehydro-3-deoxy-D-arabino-heptonate 7-phosphate. Phosphoenolpyruvate + D-Erythrose 4-phosphate + H2O <=> 2-Dehydro-3-deoxy-D-arabino-heptonate 7-phosphate + Orthophosphate (R01826, EC 2.5.1.54). Catalysed by 3-deoxy-7-phosphoheptulonate synthase: aroF (OTJ99_001844).
(2) 2-Dehydro-3-deoxy-D-arabino-heptonate 7-phosphate => 3-Dehydroquinate. Reaction R03083.
(3) 3-Dehydroquinate => 3-Dehydroshikimate. 3-Dehydroquinate <=> 3-Dehydroshikimate + H2O (R03084, EC 4.2.1.10). Catalysed by 3-dehydroquinate dehydratase II: aroQ (OTJ99_001030).
(4) 3-Dehydroshikimate => Shikimate. Shikimate + NADP+ <=> 3-Dehydroshikimate + NADPH + H+ (R02413, EC 1.1.1.25). Catalysed by shikimate dehydrogenase: aroE (OTJ99_000823).
(5) Shikimate => Shikimate 3-phosphate. ATP + Shikimate <=> ADP + Shikimate 3-phosphate (R02412, EC 2.7.1.71). Catalysed by shikimate kinase: OTJ99_001028.
(6) Shikimate 3-phosphate => 5-O-(1-Carboxyvinyl)-3-phosphoshikimate. Phosphoenolpyruvate + Shikimate 3-phosphate <=> Orthophosphate + 5-O-(1-Carboxyvinyl)-3-phosphoshikimate (R03460, EC 2.5.1.19). Catalysed by 3-phosphoshikimate 1-carboxyvinyltransferase: aroA (OTJ99_001846).
(7) 5-O-(1-Carboxyvinyl)-3-phosphoshikimate => Chorismate. 5-O-(1-Carboxyvinyl)-3-phosphoshikimate <=> Chorismate + Orthophosphate (R01714, EC 4.2.3.5). Catalysed by chorismate synthase: aroC (OTJ99_001453).

## Reaction sequence 15 (genes listed for only part of it)
(1) L-Glutamate => N-Acetyl-L-glutamate. Reaction R00259.
(2) N-Acetyl-L-glutamate => N-Acetyl-L-glutamate 5-phosphate. ATP + N-Acetyl-L-glutamate <=> ADP + N-Acetyl-L-glutamate 5-phosphate (R02649, EC 2.7.2.8). Catalysed by acetylglutamate kinase: argB (OTJ99_001753).
(3) N-Acetyl-L-glutamate 5-phosphate => N-Acetyl-L-glutamate 5-semialdehyde. N-Acetyl-L-glutamate 5-semialdehyde + Orthophosphate + NADP+ <=> N-Acetyl-L-glutamate 5-phosphate + NADPH + H+ (R03443, EC 1.2.1.38). Catalysed by N-acetyl-gamma-glutamyl-phosphate reductase: argC (OTJ99_001752).
(4) N-Acetyl-L-glutamate 5-semialdehyde => N-Acetylornithine. N-Acetylornithine + 2-Oxoglutarate <=> N-Acetyl-L-glutamate 5-semialdehyde + L-Glutamate (R02283, EC 2.6.1.11). Catalysed by acetylornithine/N-succinyldiaminopimelate aminotransferase: OTJ99_000874.
(5) N-Acetylornithine + Carbamoyl phosphate => N-Acetyl-L-citrulline. Reaction R07245.
(6) N-Acetyl-L-citrulline => L-Citrulline. Reaction R09107.
(7) L-Citrulline + L-Aspartate => N-(L-Arginino)succinate. Reaction R01954 (OTJ99_001485), as in step 2 of reaction sequence 10.
(8) N-(L-Arginino)succinate => L-Arginine + Fumarate. Reaction R01086 (argH), as in step 3 of reaction sequence 10.

## Reaction sequence 16
(1) Chorismate <=> Prephenate (R01715, EC 5.4.99.5). Catalysed by chorismate mutase: aroH (OTJ99_001405); chorismate mutase: OTJ99_000762.
(2) Prephenate => Phenylpyruvate. Prephenate <=> Phenylpyruvate + H2O + CO2 (R01373, EC 4.2.1.51). Catalysed by prephenate dehydratase: pheA (OTJ99_001812).
(3) Phenylpyruvate => L-Phenylalanine. L-Phenylalanine + 2-Oxoglutarate <=> Phenylpyruvate + L-Glutamate (R00694, EC 2.6.1.1, 2.6.1.9). Catalysed by aspartate aminotransferase: OTJ99_001708; histidinol-phosphate aminotransferase: hisC.

## Reaction sequence 17
(1) Chorismate => Prephenate. Reaction R01715 (aroH, OTJ99_000762), as in step 1 of reaction sequence 16.
(2) Prephenate => 3-(4-Hydroxyphenyl)pyruvate. Prephenate + NAD+ <=> 3-(4-Hydroxyphenyl)pyruvate + CO2 + NADH + H+ (R01728, EC 1.3.1.12). Catalysed by prephenate dehydrogenase: OTJ99_001845.
(3) 3-(4-Hydroxyphenyl)pyruvate => L-Tyrosine. L-Tyrosine + 2-Oxoglutarate <=> 3-(4-Hydroxyphenyl)pyruvate + L-Glutamate (R00734, EC 2.6.1.1, 2.6.1.9). Catalysed by aspartate aminotransferase: OTJ99_001708; histidinol-phosphate aminotransferase: hisC.

## Reaction sequence 18 (genes listed for only part of it)
(1) Pyruvate => (R)-2-Methylmalate. Reaction R07399.
(2) (R)-2-Methylmalate => 2-Methylmaleate. (R)-2-Methylmalate <=> 2-Methylmaleate + H2O (R03896, EC 4.2.1.35). Catalysed by 3-isopropylmalate/(R)-2-methylmalate dehydratase large subunit: leuC (OTJ99_000678); 3-isopropylmalate/(R)-2-methylmalate dehydratase small subunit: leuD (OTJ99_000679).
(3) 2-Methylmaleate => D-erythro-3-Methylmalate. 2-Methylmaleate + H2O <=> D-erythro-3-Methylmalate (R03898, EC 4.2.1.35). Catalysed by 3-isopropylmalate/(R)-2-methylmalate dehydratase large subunit: leuC; 3-isopropylmalate/(R)-2-methylmalate dehydratase small subunit: leuD.
(4) D-erythro-3-Methylmalate => 2-Oxobutanoate. 2-Oxobutanoate + CO2 + NADH + H+ <=> D-erythro-3-Methylmalate + NAD+ (R00994, EC 1.1.1.85). Catalysed by 3-isopropylmalate dehydrogenase: leuB (OTJ99_000680).

## Reaction sequence 19 (genes listed for only part of it)
(1) 3-Phospho-D-glycerate <=> 3-Phosphonooxypyruvate. 3-Phospho-D-glycerate + NAD+ <=> 3-Phosphonooxypyruvate + NADH + H+ (R01513, EC 1.1.1.95). Catalysed by D-3-phosphoglycerate dehydrogenase / 2-oxoglutarate reductase: serA (OTJ99_000652).
(2) 3-Phosphonooxypyruvate <=> O-Phospho-L-serine. Reaction R04173.
(3) O-Phospho-L-serine => L-Serine. O-Phospho-L-serine + H2O <=> L-Serine + Orthophosphate (R00582, EC 3.1.3.3). Catalysed by phosphoserine phosphatase: OTJ99_001407.

## Reaction sequence 20 (genes listed for only part of it)
(1) D-Ribulose 5-phosphate + Formaldehyde <=> D-arabino-Hex-3-ulose 6-phosphate. Reaction R05338.
(2) D-arabino-Hex-3-ulose 6-phosphate <=> D-Fructose 6-phosphate. Reaction R05339.
(3) D-Fructose 6-phosphate <=> D-Fructose 1,6-bisphosphate. ATP + D-Fructose 6-phosphate <=> ADP + D-Fructose 1,6-bisphosphate (R00756, EC 2.7.1.11). Catalysed by 6-phosphofructokinase 1: pfkA (OTJ99_001468); ATP-dependent phosphofructokinase / diphosphate-dependent phosphofructokinase: OTJ99_000887.
(4) D-Fructose 1,6-bisphosphate <=> D-Glyceraldehyde 3-phosphate. D-Fructose 1,6-bisphosphate <=> Glycerone phosphate + D-Glyceraldehyde 3-phosphate (R01068, EC 4.1.2.13). Catalysed by fructose-bisphosphate aldolase, class II: fba (OTJ99_000529).

## Further reactions
- L-Methionine => S-Adenosyl-L-methionine. Orthophosphate + Diphosphate + S-Adenosyl-L-methionine <=> ATP + L-Methionine + H2O (R00177, EC 2.5.1.6). Catalysed by S-adenosylmethionine synthetase: metK (OTJ99_001994).
- L-Arogenate => L-Phenylalanine. L-Arogenate <=> L-Phenylalanine + H2O + CO2 (R00691, EC 4.2.1.51). Catalysed by prephenate dehydratase: pheA.
- D-Ribose 5-phosphate => 5-Phospho-alpha-D-ribose 1-diphosphate. ATP + D-Ribose 5-phosphate <=> AMP + 5-Phospho-alpha-D-ribose 1-diphosphate (R01049, EC 2.7.6.1). Catalysed by ribose-phosphate pyrophosphokinase: OTJ99_000544.
- 3-Methyl-2-oxobutanoic acid => alpha-Isopropylmalate. alpha-Isopropylmalate + CoA <=> Acetyl-CoA + 3-Methyl-2-oxobutanoic acid + H2O (R01213, EC 2.3.3.13). Catalysed by 2-isopropylmalate synthase: cimA (OTJ99_002128), OTJ99_002130.
- alpha-Isopropylmalate => (2R,3S)-3-Isopropylmalate. (2R,3S)-3-Isopropylmalate <=> alpha-Isopropylmalate (R10170, EC 4.2.1.33). Catalysed by 3-isopropylmalate/(R)-2-methylmalate dehydratase large subunit: leuC; 3-isopropylmalate/(R)-2-methylmalate dehydratase small subunit: leuD.
- (2R,3S)-3-Isopropylmalate => 4-Methyl-2-oxopentanoate. (2R,3S)-3-Isopropylmalate + NAD+ <=> 4-Methyl-2-oxopentanoate + CO2 + NADH + H+ (R10052, EC 1.1.1.85). Catalysed by 3-isopropylmalate dehydrogenase: leuB.
- L-Aspartate <=> Oxaloacetate. L-Aspartate + 2-Oxoglutarate <=> Oxaloacetate + L-Glutamate (R00355, EC 2.6.1.1). Catalysed by aspartate aminotransferase: OTJ99_001708.
- L-Glutamate => L-Glutamine. ATP + L-Glutamate + Ammonia <=> ADP + Orthophosphate + L-Glutamine (R00253, EC 6.3.1.2). Catalysed by glutamine synthetase: glnA (OTJ99_000551).
- Glycine <=> L-Serine. 5,10-Methylenetetrahydrofolate + Glycine + H2O <=> Tetrahydrofolate + L-Serine (R00945, EC 2.1.2.1). Catalysed by glycine hydroxymethyltransferase: OTJ99_001201.
- (S)-1-Pyrroline-5-carboxylate => L-Proline. L-Proline + NAD+ <=> (S)-1-Pyrroline-5-carboxylate + NADH + H+ (R01248, EC 1.5.1.2). Catalysed by pyrroline-5-carboxylate reductase: proC.
- O-Phospho-L-serine => L-Cysteine. O-Phospho-L-serine + Hydrogen sulfide <=> L-Cysteine + Orthophosphate (R07274, EC 2.5.1.47). Catalysed by cysteine synthase: cysK.
- L-Histidinol => L-Histidine. L-Histidinol + 2 NAD+ + H2O <=> L-Histidine + 2 NADH + 2 H+ (R01158, EC 1.1.1.23). Catalysed by histidinol dehydrogenase: hisD.
- L-Leucine <=> 4-Methyl-2-oxopentanoate. L-Leucine + 2-Oxoglutarate <=> 4-Methyl-2-oxopentanoate + L-Glutamate (R01090, EC 2.6.1.42). Catalysed by branched-chain amino acid aminotransferase: ilvE.

This pathway is Biosynthesis of amino acids - Caldicellulosiruptor naganoensis.
KEGG pathway cnag01230
Class: Pathway map

This map presents a modular architecture of the biosynthesis pathways of twenty amino acids, which may be viewed as consisting of the core part and its extensions. The core part is the KEGG module for conversion of three-carbon compounds from glyceraldehyde-3P to pyruvate, together with the pathways around serine and glycine. This KEGG module is the most conserved one in the KEGG MODULE database and is found in almost all the completely sequenced genomes. The extensions are the pathways containing the reaction modules RM001, RM033, RM032, and RM002 for biosynthesis of branched-chain amino acids (left) and basic amino acids (bottom), and the pathways for biosynthesis of histidine and aromatic amino acids (top right). It is interesting to note that the so-called essential amino acids that cannot be synthesized in human and other organisms generally appear in these extensions. Furthermore, the bottom extension of basic amino acids appears to be most divergent containing multiple pathways for lysine biosynthesis and multiple gene sets for arginine biosynthesis.

## Modules complete in this genome
- Lysine biosynthesis, DAP aminotransferase pathway, aspartate => lysine (M00527)
- Valine/isoleucine biosynthesis, pyruvate => valine / 2-oxobutanoate => isoleucine (M00019)
- Cysteine biosynthesis, serine => cysteine (M00021)
- Tryptophan biosynthesis, chorismate => tryptophan (M00023)
- Histidine biosynthesis, PRPP => histidine (M00026)
- Citrate cycle, first carbon oxidation, oxaloacetate => 2-oxoglutarate (M00010)
- Glycolysis, core module involving three-carbon compounds (M00002)
- PRPP biosynthesis, ribose-5P => PRPP (M00005)
- Pentose phosphate pathway, non-oxidative phase, fructose-6P => ribose-5P (M00007)
- Proline biosynthesis, glutamate => proline (M00015)
- Threonine biosynthesis, aspartate => homoserine => threonine (M00018)
- Leucine biosynthesis, 2-oxoisovalerate => 2-oxoisocaproate (M00432)
- Arginine biosynthesis, ornithine => arginine (M00844)
